One subsystem of Evidenced-Zma-Model_SEED_model (cropsinsilico/tissue-specific-FBA-models), a genome-scale metabolic model of Zea mays: 13 reactions and 7 genes.
The model file names no subsystems; reactions are grouped by the subsystem or pathway that their identifiers have in BiGG, VMH, KEGG or MetaCyc, so a group may be only a fragment of its pathway.

1. RXN-4221
   delta5-Avenasterol <=> delta24-25-sitosterol  (cytosol_0)
   Genes: GRMZM2G057000_T01.CDS or GRMZM2G057000_T02.CDS or GRMZM2G057000_T05.CDS or GRMZM2G057000_T03.CDS or GRMZM2G057000_T04.CDS or GRMZM2G455658_T01.CDS

2. RXN-4224
   NADPH + delta24-25-sitosterol + H+ => NADP + Sitosterol  (cytosol_0)
   Genes: GRMZM2G057000_T01.CDS or GRMZM2G057000_T02.CDS or GRMZM2G057000_T05.CDS or GRMZM2G057000_T03.CDS or GRMZM2G057000_T04.CDS or GRMZM2G455658_T01.CDS

3. RXN-4243, EC 1.3.1.-
   NADPH + H+ + O2 + Sitosterol => 2 H2O + NADP + Stigmasterol  (cytosol_0)
   Genes: AC233853.1_FGT003.CDS

4. RXN-4221
   delta5-Avenasterol <=> delta24-25-sitosterol  (endoplasmic_Reticulum_0)
   Genes: GRMZM2G057000_T01.CDS or GRMZM2G057000_T02.CDS or GRMZM2G057000_T05.CDS or GRMZM2G057000_T03.CDS or GRMZM2G057000_T04.CDS or GRMZM2G455658_T01.CDS

5. RXN-4224
   NADPH + delta24-25-sitosterol + H+ <=> NADP + Sitosterol  (endoplasmic_Reticulum_0)
   Genes: GRMZM2G057000_T01.CDS or GRMZM2G057000_T02.CDS or GRMZM2G057000_T05.CDS or GRMZM2G057000_T03.CDS or GRMZM2G057000_T04.CDS or GRMZM2G455658_T01.CDS

6. RXN-4221
   delta5-Avenasterol <=> delta24-25-sitosterol  (cell_Wall_0)
   Genes: GRMZM2G057000_T01.CDS or GRMZM2G057000_T02.CDS or GRMZM2G057000_T05.CDS or GRMZM2G057000_T03.CDS or GRMZM2G057000_T04.CDS or GRMZM2G455658_T01.CDS

7. RXN-4224
   NADPH + delta24-25-sitosterol + H+ => NADP + Sitosterol  (cell_Wall_0)
   Genes: GRMZM2G057000_T01.CDS or GRMZM2G057000_T02.CDS or GRMZM2G057000_T05.CDS or GRMZM2G057000_T03.CDS or GRMZM2G057000_T04.CDS or GRMZM2G455658_T01.CDS

8. RXN-4222
   24-Methylenecholesterol <=> 24-methyldesmosterol  (cytosol_0)
   Genes: GRMZM2G057000_T01.CDS or GRMZM2G057000_T02.CDS or GRMZM2G057000_T05.CDS or GRMZM2G057000_T03.CDS or GRMZM2G057000_T04.CDS or GRMZM2G455658_T01.CDS

9. RXN-708, EC 1.3.-.-
   NADPH + H+ + 24-methyldesmosterol => Campesterol + NADP  (cytosol_0)
   Genes: GRMZM2G057000_T01.CDS or GRMZM2G057000_T02.CDS or GRMZM2G057000_T05.CDS or GRMZM2G057000_T03.CDS or GRMZM2G057000_T04.CDS or GRMZM2G455658_T01.CDS

10. RXN-4222
   24-Methylenecholesterol <=> 24-methyldesmosterol  (endoplasmic_Reticulum_0)
   Genes: GRMZM2G057000_T01.CDS or GRMZM2G057000_T02.CDS or GRMZM2G057000_T05.CDS or GRMZM2G057000_T03.CDS or GRMZM2G057000_T04.CDS or GRMZM2G455658_T01.CDS

11. RXN-708, EC 1.3.-.-
   NADPH + H+ + 24-methyldesmosterol => Campesterol + NADP  (endoplasmic_Reticulum_0)
   Genes: GRMZM2G057000_T01.CDS or GRMZM2G057000_T02.CDS or GRMZM2G057000_T05.CDS or GRMZM2G057000_T03.CDS or GRMZM2G057000_T04.CDS or GRMZM2G455658_T01.CDS

12. RXN-4222
   24-Methylenecholesterol <=> 24-methyldesmosterol  (cell_Wall_0)
   Genes: GRMZM2G057000_T01.CDS or GRMZM2G057000_T02.CDS or GRMZM2G057000_T05.CDS or GRMZM2G057000_T03.CDS or GRMZM2G057000_T04.CDS or GRMZM2G455658_T01.CDS

13. RXN-708, EC 1.3.-.-
   NADPH + H+ + 24-methyldesmosterol => Campesterol + NADP  (cell_Wall_0)
   Genes: GRMZM2G057000_T01.CDS or GRMZM2G057000_T02.CDS or GRMZM2G057000_T05.CDS or GRMZM2G057000_T03.CDS or GRMZM2G057000_T04.CDS or GRMZM2G455658_T01.CDS

Genes: GRMZM2G057000_T01.CDS, GRMZM2G057000_T02.CDS, GRMZM2G057000_T05.CDS, GRMZM2G057000_T03.CDS, GRMZM2G057000_T04.CDS, GRMZM2G455658_T01.CDS, AC233853.1_FGT003.CDS

Subsystem: plant sterol biosynthesis